One subsystem of Path2Models BMID000000140932, a genome-scale metabolic model of Niastella koreensis (strain DSM 17620 / KACC 11465 / GR20-10): 1 reaction and 1 gene.
The model assigns no subsystems; reactions are grouped by the KEGG pathway of their KEGG reaction, so a group may be only a fragment of its pathway. Arrows are two-way because the pipeline did not curate directions.

reaction | equation | compartment | EC | gene rule | PMID
delta2-isopentenyl-diphosphate:tRNA isopentenyltransferase | Dimethylallyl diphosphate + polynucleotide ⇌ diphosphate(3-) + tRNA containing 6-isopentenyladenosine | intracellular | 2.5.1.75, 2.5.1.8 | Niako_1990 | -

Subsystem: Zeatin biosynthesis